BiGGr 562_48251: Cell Envelope Biosynthesis
Organism: Escherichia coli (genome 562.48251)
138 reactions and 52 genes.
The model file names no subsystems; reactions are grouped by the subsystem or pathway that their identifiers have in BiGG, VMH, KEGG or MetaCyc, so a group may be only a fragment of its pathway.

reaction | equation | compartment | EC | gene rule | PMID
PGAMT: phosphoglucosamine mutase | alpha-D-glucosamine 1-phosphate(1-) <-> alpha-D-glucosamine 6-phosphate(1-) | cytosol | 5.4.2.10 | HDIPCFJB_00567 | -
GLUR: glutamate racemase | D-glutamate(1-) <-> L-glutamate(1-) | cytosol | 5.1.1.3 | HDIPCFJB_04573 | -
__Ecoli_panGEMs__TDPAGTA: DTDP-4-amino-4,6-dideoxy-D-glucose transaminase | dTDP-4-dehydro-6-deoxy-alpha-D-glucose(2-) + L-glutamate(1-) -> DTDP-4-amino-4,6-dideoxy-D-galactose + 2-oxoglutarate(2-) | cytosol | - | HDIPCFJB_04758 | -
__Ecoli_panGEMs__TDPADGAT: DTDP-4-amino-4,6-dideoxy-D-glucose acetyltransferase | DTDP-4-amino-4,6-dideoxy-D-galactose + acetyl-CoA(4-) -> DTDP-4-acetamido-4,6-dideoxy-D-galactose + coenzyme A(4-) + hydron | cytosol | - | HDIPCFJB_04759 | -
__Ecoli_panGEMs__AADDGT: DTDP-N-4-acetamido-4,6-dideoxy-D-galactose transferase | DTDP-4-acetamido-4,6-dideoxy-D-galactose + beta-D-ManNAcA-(1->4)-alpha-D-GlcNAc-1-diphospho-ditrans,polycis-undecaprenol(3-) -> dTDP(3-) + hydron + alpha-D-FucNAc4-(1->4)-beta-D-ManNAcA-(1->4)-D-GlcNAc-undecaprenyl diphosphate(3-) | cytosol | - | HDIPCFJB_04756 | -
UAGDP: UDP-N-acetylglucosamine diphosphorylase | N-acetyl-alpha-D-glucosamine 1-phosphate(2-) + hydron + UTP(4-) -> diphosphate(3-) + UDP-N-acetyl-alpha-D-glucosamine(2-) | cytosol | 2.7.7.23 | HDIPCFJB_04814 | -
UAGCVT_1: UDP-N-acetylglucosamine 1-carboxyvinyltransferase | phosphonatoenolpyruvate + UDP-N-acetyl-alpha-D-glucosamine(2-) -> phosphate + UDP-N-acetyl-3-O-(1-carboxylatovinyl)-alpha-D-glucosamine(3-) | cytosol | - | HDIPCFJB_00554 | -
UAPGR: UDP-N-acetylenolpyruvoylglucosamine reductase | hydron + NADPH(4-) + UDP-N-acetyl-3-O-(1-carboxylatovinyl)-alpha-D-glucosamine(3-) -> NADP(3-) + UDP-N-acetyl-alpha-D-muramate(3-) | cytosol | 1.3.1.98 | HDIPCFJB_04568 | -
__Ecoli_panGEMs__3OAR120: 3-oxoacyl-[acyl-carrier-protein] reductase (n-C12:0) | 3-Oxododecanoyl-[acyl-carrier protein] + hydron + NADPH(4-) <-> (R)-3-Hydroxydodecanoyl-[acyl-carrier protein] + NADP(3-) | cytosol | - | HDIPCFJB_02871 | -
__Ecoli_panGEMs__3HAD120: 3-hydroxyacyl-[acyl-carrier-protein] dehydratase (n-C12:0) | (R)-3-Hydroxydodecanoyl-[acyl-carrier protein] -> Trans-Dodec-2-enoyl-[acyl-carrier protein] + H2O | cytosol | - | HDIPCFJB_03916 or HDIPCFJB_03002 | -
__Ecoli_panGEMs__EAR120y: Enoyl-[acyl-carrier-protein] reductase (NADPH) (n-C12:0) | Trans-Dodec-2-enoyl-[acyl-carrier protein] + hydron + NADPH(4-) -> Dodecanoyl-ACP (n-C12:0ACP) + NADP(3-) | cytosol | - | HDIPCFJB_02552 | -
__Ecoli_panGEMs__3OAS140: 3-oxoacyl-[acyl-carrier-protein] synthase (n-C14:0) | Dodecanoyl-ACP (n-C12:0ACP) + Malonyl-[acyl-carrier protein] + hydron -> 3-Oxotetradecanoyl-[acyl-carrier protein] + Acyl carrier protein + CO2 | cytosol | - | HDIPCFJB_01502 or HDIPCFJB_02869 | -
__Ecoli_panGEMs__3OAR140: 3-oxoacyl-[acyl-carrier-protein] reductase (n-C14:0) | 3-Oxotetradecanoyl-[acyl-carrier protein] + hydron + NADPH(4-) <-> (R)-3-Hydroxytetradecanoyl-[acyl-carrier protein] + NADP(3-) | cytosol | - | HDIPCFJB_02871 | -
__Ecoli_panGEMs__3HAD140: 3-hydroxyacyl-[acyl-carrier-protein] dehydratase (n-C14:0) | (R)-3-Hydroxytetradecanoyl-[acyl-carrier protein] -> Trans-Tetradec-2-enoyl-[acyl-carrier protein] + H2O | cytosol | - | HDIPCFJB_03002 or HDIPCFJB_03916 | -
__Ecoli_panGEMs__EAR140x: Enoyl-[acyl-carrier-protein] reductase (NADH) (n-C14:0) | Trans-Tetradec-2-enoyl-[acyl-carrier protein] + hydron + NADH(2-) -> Myristoyl-ACP (n-C14:0ACP) + NAD(1-) | cytosol | - | HDIPCFJB_02552 | -
__Ecoli_panGEMs__3OAS160: 3-oxoacyl-[acyl-carrier-protein] synthase (n-C16:0) | Malonyl-[acyl-carrier protein] + Myristoyl-ACP (n-C14:0ACP) + hydron -> 3-Oxohexadecanoyl-[acyl-carrier protein] + Acyl carrier protein + CO2 | cytosol | - | HDIPCFJB_01502 or HDIPCFJB_02869 | -
__Ecoli_panGEMs__3OAR160: 3-oxoacyl-[acyl-carrier-protein] reductase (n-C16:0) | 3-Oxohexadecanoyl-[acyl-carrier protein] + hydron + NADPH(4-) <-> R-3-hydroxypalmitoyl-[acyl-carrier protein] + NADP(3-) | cytosol | - | HDIPCFJB_02871 | -
__Ecoli_panGEMs__3HAD160: 3-hydroxyacyl-[acyl-carrier-protein] dehydratase (n-C16:0) | R-3-hydroxypalmitoyl-[acyl-carrier protein] -> Trans-Hexadec-2-enoyl-[acyl-carrier protein] + H2O | cytosol | - | HDIPCFJB_03002 or HDIPCFJB_03916 | -
__Ecoli_panGEMs__EAR160y: Enoyl-[acyl-carrier-protein] reductase (NADPH) (n-C16:0) | Trans-Hexadec-2-enoyl-[acyl-carrier protein] + hydron + NADPH(4-) -> Palmitoyl-ACP (n-C16:0ACP) + NADP(3-) | cytosol | - | HDIPCFJB_02552 | -
__Ecoli_panGEMs__3OAS180: 3-oxoacyl-[acyl-carrier-protein] synthase (n-C18:0) | Malonyl-[acyl-carrier protein] + Palmitoyl-ACP (n-C16:0ACP) + hydron -> 3-Oxooctadecanoyl-[acyl-carrier protein] + Acyl carrier protein + CO2 | cytosol | - | HDIPCFJB_02869 or HDIPCFJB_01502 | -
__Ecoli_panGEMs__3OAR180: 3-oxoacyl-[acyl-carrier-protein] reductase (n-C18:0) | 3-Oxooctadecanoyl-[acyl-carrier protein] + hydron + NADPH(4-) <-> (R)-3-Hydroxyoctadecanoyl-[acyl-carrier protein] + NADP(3-) | cytosol | - | HDIPCFJB_02871 | -
__Ecoli_panGEMs__3HAD180: 3-hydroxyacyl-[acyl-carrier-protein] dehydratase (n-C18:0) | (R)-3-Hydroxyoctadecanoyl-[acyl-carrier protein] -> Trans-octadec-2-enoyl-[acyl-carrier protein] + H2O | cytosol | - | HDIPCFJB_03002 or HDIPCFJB_03916 | -
__Ecoli_panGEMs__EAR180x: Enoyl-[acyl-carrier-protein] reductase (NADH) (n-C18:0) | Trans-octadec-2-enoyl-[acyl-carrier protein] + hydron + NADH(2-) -> Octadecanoyl-ACP (n-C18:0ACP) + NAD(1-) | cytosol | - | HDIPCFJB_02552 | -
UDPGD: UDPglucose 6-dehydrogenase | H2O + 2 NAD(1-) + UDP-alpha-D-glucose(2-) -> 3 hydron + 2 NADH(2-) + UDP-alpha-D-glucuronate(3-) | cytosol | 1.1.1.22 | HDIPCFJB_01792 | -
GOFUCR: GDP-4-oxo-L-fucose reductase | GDP-4-dehydro-6-deoxy-alpha-D-mannose(2-) + hydron + NADPH(4-) -> GDP-beta-L-fucose(2-) + NADP(3-) | cytosol | 1.1.1.271 | HDIPCFJB_01774 | -
__Ecoli_panGEMs__3OAR60: 3-oxoacyl-[acyl-carrier-protein] reductase (n-C6:0) | 3-Oxohexanoyl-[acyl-carrier protein] + hydron + NADPH(4-) <-> (R)-3-Hydroxyhexanoyl-[acyl-carrier protein] + NADP(3-) | cytosol | - | HDIPCFJB_02871 | -
__Ecoli_panGEMs__3HAD60: 3-hydroxyacyl-[acyl-carrier-protein] dehydratase (n-C6:0) | (R)-3-Hydroxyhexanoyl-[acyl-carrier protein] -> Trans-Hex-2-enoyl-[acyl-carrier protein] + H2O | cytosol | - | HDIPCFJB_03002 or HDIPCFJB_03916 | -
__Ecoli_panGEMs__EAR60y: Enoyl-[acyl-carrier-protein] reductase (NADPH) (n-C6:0) | Trans-Hex-2-enoyl-[acyl-carrier protein] + hydron + NADPH(4-) -> Hexanoyl-ACP (n-C6:0ACP) + NADP(3-) | cytosol | - | HDIPCFJB_02552 | -
__Ecoli_panGEMs__3OAS80: 3-oxoacyl-[acyl-carrier-protein] synthase (n-C8:0) | Hexanoyl-ACP (n-C6:0ACP) + Malonyl-[acyl-carrier protein] + hydron -> 3-Oxooctanoyl-[acyl-carrier protein] + Acyl carrier protein + CO2 | cytosol | - | HDIPCFJB_01502 or HDIPCFJB_02869 | -
__Ecoli_panGEMs__3OAR80: 3-oxoacyl-[acyl-carrier-protein] reductase (n-C8:0) | 3-Oxooctanoyl-[acyl-carrier protein] + hydron + NADPH(4-) <-> (R)-3-Hydroxyoctanoyl-[acyl-carrier protein] + NADP(3-) | cytosol | - | HDIPCFJB_02871 | -
__Ecoli_panGEMs__3HAD80: 3-hydroxyacyl-[acyl-carrier-protein] dehydratase (n-C8:0) | (R)-3-Hydroxyoctanoyl-[acyl-carrier protein] -> Trans-Oct-2-enoyl-[acyl-carrier protein] + H2O | cytosol | - | HDIPCFJB_03002 or HDIPCFJB_03916 | -
__Ecoli_panGEMs__EAR80y: Enoyl-[acyl-carrier-protein] reductase (NADPH) (n-C8:0) | Trans-Oct-2-enoyl-[acyl-carrier protein] + hydron + NADPH(4-) -> Octanoyl-ACP (n-C8:0ACP) + NADP(3-) | cytosol | - | HDIPCFJB_02552 | -
__Ecoli_panGEMs__3OAS100: 3-oxoacyl-[acyl-carrier-protein] synthase (n-C10:0) | Malonyl-[acyl-carrier protein] + Octanoyl-ACP (n-C8:0ACP) + hydron -> 3-Oxodecanoyl-[acyl-carrier protein] + Acyl carrier protein + CO2 | cytosol | - | HDIPCFJB_01502 or HDIPCFJB_02869 | -
__Ecoli_panGEMs__3OAR100: 3-oxoacyl-[acyl-carrier-protein] reductase (n-C10:0) | 3-Oxodecanoyl-[acyl-carrier protein] + hydron + NADPH(4-) <-> (R)-3-Hydroxydecanoyl-[acyl-carrier protein] + NADP(3-) | cytosol | - | HDIPCFJB_02871 | -
__Ecoli_panGEMs__3HAD100: 3-hydroxyacyl-[acyl-carrier-protein] dehydratase (n-C10:0) | (R)-3-Hydroxydecanoyl-[acyl-carrier protein] -> Trans-Dec-2-enoyl-[acyl-carrier protein] + H2O | cytosol | - | HDIPCFJB_03002 or HDIPCFJB_03916 | -
__Ecoli_panGEMs__T2DECAI: Trans-2-decenoyl-ACP isomerase | Trans-Dec-2-enoyl-[acyl-carrier protein] <-> Cis-dec-3-enoyl-[acyl-carrier protein] (n-C10:1) | cytosol | - | HDIPCFJB_03002 | -
__Ecoli_panGEMs__3OAS121: 3-oxoacyl-[acyl-carrier-protein] synthase (n-C12:1) | Cis-dec-3-enoyl-[acyl-carrier protein] (n-C10:1) + Malonyl-[acyl-carrier protein] + hydron -> 3-oxo-cis-dodec-5-enoyl-[acyl-carrier protein] + Acyl carrier protein + CO2 | cytosol | - | HDIPCFJB_01502 | -
__Ecoli_panGEMs__3OAR121: 3-oxoacyl-[acyl-carrier-protein] reductase (n-C12:1) | 3-oxo-cis-dodec-5-enoyl-[acyl-carrier protein] + hydron + NADPH(4-) -> (R)-3-hydroxy-cis-dodec-5-enoyl-[acyl-carrier protein] + NADP(3-) | cytosol | - | HDIPCFJB_02871 | -
__Ecoli_panGEMs__3HAD121: 3-hydroxyacyl-[acyl-carrier-protein] dehydratase (n-C12:1) | (R)-3-hydroxy-cis-dodec-5-enoyl-[acyl-carrier protein] -> Trans-3-cis-5-dodecenoyl-[acyl-carrier protein] + H2O | cytosol | - | HDIPCFJB_03002 or HDIPCFJB_03916 | -
__Ecoli_panGEMs__EAR121y: Enoyl-[acyl-carrier-protein] reductase (NADPH) (n-C12:1) | Trans-3-cis-5-dodecenoyl-[acyl-carrier protein] + hydron + NADPH(4-) -> Cis-dodec-5-enoyl-[acyl-carrier protein] (n-C12:1) + NADP(3-) | cytosol | - | HDIPCFJB_02552 | -
__Ecoli_panGEMs__3OAS141: 3-oxoacyl-[acyl-carrier-protein] synthase (n-C14:1) | Cis-dodec-5-enoyl-[acyl-carrier protein] (n-C12:1) + Malonyl-[acyl-carrier protein] + hydron -> 3-oxo-cis-myristol-7-eoyl-[acyl-carrier protein] + Acyl carrier protein + CO2 | cytosol | - | HDIPCFJB_01502 | -
__Ecoli_panGEMs__3OAR141: 3-oxoacyl-[acyl-carrier-protein] reductase (n-C14:1) | 3-oxo-cis-myristol-7-eoyl-[acyl-carrier protein] + hydron + NADPH(4-) -> (R)-3-hydroxy-cis-myristol-7-eoyl-[acyl-carrier protein] + NADP(3-) | cytosol | - | HDIPCFJB_02871 | -
__Ecoli_panGEMs__3HAD141: 3-hydroxyacyl-[acyl-carrier-protein] dehydratase (n-C14:1) | (R)-3-hydroxy-cis-myristol-7-eoyl-[acyl-carrier protein] -> Trans-3-cis-7-myristoleoyl-[acyl-carrier protein] + H2O | cytosol | - | HDIPCFJB_03002 or HDIPCFJB_03916 | -
__Ecoli_panGEMs__EAR141y: Enoyl-[acyl-carrier-protein] reductase (NADPH) (n-C14:1) | Trans-3-cis-7-myristoleoyl-[acyl-carrier protein] + hydron + NADPH(4-) -> Cis-tetradec-7-enoyl-[acyl-carrier protein] (n-C14:1) + NADP(3-) | cytosol | - | HDIPCFJB_02552 | -
__Ecoli_panGEMs__3OAS161: 3-oxoacyl-[acyl-carrier-protein] synthase (n-C16:1) | Malonyl-[acyl-carrier protein] + Cis-tetradec-7-enoyl-[acyl-carrier protein] (n-C14:1) + hydron -> 3-oxo-cis-palm-9-eoyl-[acyl-carrier protein] + Acyl carrier protein + CO2 | cytosol | - | HDIPCFJB_01502 | -
__Ecoli_panGEMs__3OAR161: 3-oxoacyl-[acyl-carrier-protein] reductase (n-C16:1) | 3-oxo-cis-palm-9-eoyl-[acyl-carrier protein] + hydron + NADPH(4-) -> (R)-3-hydroxy-cis-palm-9-eoyl-[acyl-carrier protein] + NADP(3-) | cytosol | - | HDIPCFJB_02871 | -
__Ecoli_panGEMs__3HAD161: 3-hydroxyacyl-[acyl-carrier-protein] dehydratase (n-C16:1) | (R)-3-hydroxy-cis-palm-9-eoyl-[acyl-carrier protein] -> Trans-3-cis-9-palmitoleoyl-[acyl-carrier protein] + H2O | cytosol | - | HDIPCFJB_03002 or HDIPCFJB_03916 | -
__Ecoli_panGEMs__EAR161x: Enoyl-[acyl-carrier-protein] reductase (NADH) (n-C16:1) | Trans-3-cis-9-palmitoleoyl-[acyl-carrier protein] + hydron + NADH(2-) -> Cis-hexadec-9-enoyl-[acyl-carrier protein] (n-C16:1) + NAD(1-) | cytosol | - | HDIPCFJB_02552 | -
__Ecoli_panGEMs__3OAS181: 3-oxoacyl-[acyl-carrier-protein] synthase (n-C18:1) | Cis-hexadec-9-enoyl-[acyl-carrier protein] (n-C16:1) + Malonyl-[acyl-carrier protein] + hydron -> 3-oxo-cis-vacc-11-enoyl-[acyl-carrier protein] + Acyl carrier protein + CO2 | cytosol | - | HDIPCFJB_02869 | -
__Ecoli_panGEMs__3OAR181: 3-oxoacyl-[acyl-carrier-protein] reductase (n-C18:1) | 3-oxo-cis-vacc-11-enoyl-[acyl-carrier protein] + hydron + NADPH(4-) -> (R)-3-hydroxy-cis-vacc-11-enoyl-[acyl-carrier protein] + NADP(3-) | cytosol | - | HDIPCFJB_02871 | -
__Ecoli_panGEMs__3HAD181: 3-hydroxyacyl-[acyl-carrier-protein] dehydratase (n-C18:1) | (R)-3-hydroxy-cis-vacc-11-enoyl-[acyl-carrier protein] -> Trans-3-cis-11-vacceoyl-[acyl-carrier protein] + H2O | cytosol | - | HDIPCFJB_03002 or HDIPCFJB_03916 | -
__Ecoli_panGEMs__EAR181x: Enoyl-[acyl-carrier-protein] reductase (NADH) (n-C18:1) | Trans-3-cis-11-vacceoyl-[acyl-carrier protein] + hydron + NADH(2-) -> Cis-octadec-11-enoyl-[acyl-carrier protein] (n-C18:1) + NAD(1-) | cytosol | - | HDIPCFJB_02552 | -
UACMAMO: UDP-N-acetyl-D-mannosamine oxidoreductase | H2O + 2 NAD(1-) + UDP-N-acetyl-alpha-D-mannosamine(2-) -> 3 hydron + 2 NADH(2-) + UDP-N-acetyl-alpha-D-mannosaminouronate(3-) | cytosol | 1.1.1.336 | HDIPCFJB_04762 | -
G1PTT: glucose-1-phosphate thymidylyltransferase | dTTP(4-) + D-glucopyranose 1-phosphate(2-) + hydron -> dTDP-alpha-D-glucose(2-) + diphosphate(3-) | cytosol | 2.7.7.24 | HDIPCFJB_04760 | -
TDPGDH: dTDPglucose 4,6-dehydratase | dTDP-alpha-D-glucose(2-) -> dTDP-4-dehydro-6-deoxy-alpha-D-glucose(2-) + H2O | cytosol | 4.2.1.46 | HDIPCFJB_04761 | -
TDPDRE: dTDP-4-dehydrorhamnose 3,5-epimerase | dTDP-4-dehydro-6-deoxy-alpha-D-glucose(2-) -> dTDP-4-dehydro-beta-L-rhamnose(2-) | cytosol | 5.1.3.13 | GAP | -
TDPDRR: dTDP-4-dehydrorhamnose reductase | dTDP-4-dehydro-beta-L-rhamnose(2-) + hydron + NADPH(4-) -> dTDP-6-deoxy-beta-L-mannose(2-) + NADP(3-) | cytosol | 1.1.1.133 | GAP | -
__Ecoli_panGEMs__3OAR40: 3-oxoacyl-[acyl-carrier-protein] reductase (n-C4:0) | Acetoacetyl-ACP + hydron + NADPH(4-) <-> (3R)-3-Hydroxyacyl-[acyl-carrier protein] + NADP(3-) | cytosol | - | HDIPCFJB_02871 | -
__Ecoli_panGEMs__3HAD40: 3-hydroxyacyl-[acyl-carrier-protein] dehydratase (n-C4:0) | (3R)-3-Hydroxyacyl-[acyl-carrier protein] -> But-2-enoyl-[acyl-carrier protein] + H2O | cytosol | - | HDIPCFJB_03002 or HDIPCFJB_03916 | -
__Ecoli_panGEMs__EAR40y: Enoyl-[acyl-carrier-protein] reductase (NADPH) (n-C4:0) | But-2-enoyl-[acyl-carrier protein] + hydron + NADPH(4-) -> Butyryl-ACP (n-C4:0ACP) + NADP(3-) | cytosol | - | HDIPCFJB_02552 | -
__Ecoli_panGEMs__3OAS60: 3-oxoacyl-[acyl-carrier-protein] synthase (n-C6:0) | Butyryl-ACP (n-C4:0ACP) + Malonyl-[acyl-carrier protein] + hydron -> 3-Oxohexanoyl-[acyl-carrier protein] + Acyl carrier protein + CO2 | cytosol | - | HDIPCFJB_02869 or HDIPCFJB_01502 | -
__Ecoli_panGEMs__AACPS1: Acyl-[acyl-carrier-protein] synthetase (n-C14:0) | Acyl carrier protein + ATP(4-) + tetradecanoate -> Myristoyl-ACP (n-C14:0ACP) + adenosine 5'-monophosphate(2-) + diphosphate(3-) | cytosol | - | HDIPCFJB_02870 and HDIPCFJB_01008 | -
__Ecoli_panGEMs__FA140ACPHi: Fatty-acyl-ACP hydrolase | Myristoyl-ACP (n-C14:0ACP) + H2O -> Acyl carrier protein + hydron + tetradecanoate | cytosol | - | HDIPCFJB_03654 | -
__Ecoli_panGEMs__AACPS2: Acyl-[acyl-carrier-protein] synthetase  (n-C14:1) | Acyl carrier protein + ATP(4-) + myristoleate -> Cis-tetradec-7-enoyl-[acyl-carrier protein] (n-C14:1) + adenosine 5'-monophosphate(2-) + diphosphate(3-) | cytosol | - | HDIPCFJB_02870 and HDIPCFJB_01008 | -
__Ecoli_panGEMs__FA141ACPHi: Fatty-acyl-ACP hydrolase | Cis-tetradec-7-enoyl-[acyl-carrier protein] (n-C14:1) + H2O -> Acyl carrier protein + hydron + myristoleate | cytosol | - | HDIPCFJB_03654 | -
__Ecoli_panGEMs__AACPS3: Acyl-[acyl-carrier-protein] synthetase  (n-C16:0) | Acyl carrier protein + ATP(4-) + hexadecanoate -> Palmitoyl-ACP (n-C16:0ACP) + adenosine 5'-monophosphate(2-) + diphosphate(3-) | cytosol | - | HDIPCFJB_02870 and HDIPCFJB_01008 | -
__Ecoli_panGEMs__FA160ACPHi: Fatty-acyl-ACP hydrolase | Palmitoyl-ACP (n-C16:0ACP) + H2O -> Acyl carrier protein + hydron + hexadecanoate | cytosol | - | HDIPCFJB_03654 | -
__Ecoli_panGEMs__AACPS4: Acyl-[acyl-carrier-protein] synthetase  (n-C16:1) | Acyl carrier protein + ATP(4-) + palmitoleate -> Cis-hexadec-9-enoyl-[acyl-carrier protein] (n-C16:1) + adenosine 5'-monophosphate(2-) + diphosphate(3-) | cytosol | - | HDIPCFJB_01008 and HDIPCFJB_02870 | -
__Ecoli_panGEMs__FA161ACPHi: Fatty-acyl-ACP hydrolase | Cis-hexadec-9-enoyl-[acyl-carrier protein] (n-C16:1) + H2O -> Acyl carrier protein + hydron + palmitoleate | cytosol | - | HDIPCFJB_03654 | -
__Ecoli_panGEMs__AACPS5: Acyl-[acyl-carrier-protein] synthetase  (n-C18:1) | Acyl carrier protein + ATP(4-) + oleate -> Cis-octadec-11-enoyl-[acyl-carrier protein] (n-C18:1) + adenosine 5'-monophosphate(2-) + diphosphate(3-) | cytosol | - | HDIPCFJB_02870 and HDIPCFJB_01008 | -
__Ecoli_panGEMs__AACPS8: Acyl-[acyl-carrier-protein] synthetase  (n-C10:0) | Acyl carrier protein + ATP(4-) + decanoate -> Decanoyl-ACP (n-C10:0ACP) + adenosine 5'-monophosphate(2-) + diphosphate(3-) | cytosol | - | HDIPCFJB_02870 and HDIPCFJB_01008 | -
__Ecoli_panGEMs__3OAS120: 3-oxoacyl-[acyl-carrier-protein] synthase (n-C12:0) | Decanoyl-ACP (n-C10:0ACP) + Malonyl-[acyl-carrier protein] + hydron -> 3-Oxododecanoyl-[acyl-carrier protein] + Acyl carrier protein + CO2 | cytosol | - | HDIPCFJB_02869 or HDIPCFJB_01502 | -
__Ecoli_panGEMs__AACPS9: Acyl-[acyl-carrier-protein] synthetase  (n-C8:0) | Acyl carrier protein + ATP(4-) + octanoate -> Octanoyl-ACP (n-C8:0ACP) + adenosine 5'-monophosphate(2-) + diphosphate(3-) | cytosol | - | HDIPCFJB_02870 and HDIPCFJB_01008 | -
__Ecoli_panGEMs__FA80ACPHi: Fatty-acyl-ACP hydrolase | Octanoyl-ACP (n-C8:0ACP) + H2O -> Acyl carrier protein + hydron + octanoate | cytosol | - | HDIPCFJB_03654 | -
__Ecoli_panGEMs__AACPS6: Acyl-[acyl-carrier-protein] synthetase  (n-C18:0) | Acyl carrier protein + ATP(4-) + octadecanoate -> Octadecanoyl-ACP (n-C18:0ACP) + adenosine 5'-monophosphate(2-) + diphosphate(3-) | cytosol | - | HDIPCFJB_02870 and HDIPCFJB_01008 | -
__Ecoli_panGEMs__AACPS7: Acyl-[acyl-carrier-protein] synthetase  (n-C12:0) | Acyl carrier protein + ATP(4-) + dodecanoate -> Dodecanoyl-ACP (n-C12:0ACP) + adenosine 5'-monophosphate(2-) + diphosphate(3-) | cytosol | - | HDIPCFJB_02870 and HDIPCFJB_01008 | -
__Ecoli_panGEMs__FA120ACPHi: Fatty-acyl-ACP hydrolase | Dodecanoyl-ACP (n-C12:0ACP) + H2O -> Acyl carrier protein + dodecanoate + hydron | cytosol | - | HDIPCFJB_03654 | -
GALUi: UTP-glucose-1-phosphate uridylyltransferase (irreversible) | D-glucopyranose 1-phosphate(2-) + hydron + UTP(4-) -> diphosphate(3-) + UDP-alpha-D-glucose(2-) | cytosol | 2.7.7.64, 2.7.7.9 | HDIPCFJB_01784 | -
UDPGPT: undecaprenyl-phosphate glucose phosphotransferase | ditrans,polycis-undecaprenyl phosphate(2-) + UDP-alpha-D-glucose(2-) <-> alpha-D-glucosyl ditrans,polycis-undecaprenyl diphosphate(2-) + uridine 5'-monophosphate(2-) | cytosol | - | HDIPCFJB_01779 | -
MAN1PT2: mannose-1-phosphate guanylyltransferase (GDP) | GDP(3-) + hydron + alpha-D-mannose 1-phosphate(2-) -> GDP-alpha-D-mannose(2-) + phosphate | cytosol | 2.7.7.22 | HDIPCFJB_01787 | -
__Ecoli_panGEMs__GMAND: GDP-D-mannose dehydratase | GDP-alpha-D-mannose(2-) -> Ecoli_panGEMs__gdpofuc_DUP1 + H2O | cytosol | - | HDIPCFJB_01773 | -
__Ecoli_panGEMs__GDMANE: GDP-4-dehydro-6-deoxy-D-mannose epimerase | Ecoli_panGEMs__gdpofuc_DUP1 -> GDP-4-dehydro-6-deoxy-alpha-D-mannose(2-) | cytosol | - | HDIPCFJB_01774 | -
GDPMNH: GDP-mannose mannosyl hydrolase | GDP-alpha-D-mannose(2-) + H2O -> GDP(3-) + hydron + D-mannopyranose | cytosol | - | HDIPCFJB_01775 | -
ALAALAr: D-alanine-D-alanine ligase (reversible) | 2 D-alanine + ATP(4-) <-> ADP(3-) + D-alanyl-D-alanine zwitterion + hydron + phosphate | cytosol | 6.3.2.4 | HDIPCFJB_03677 or HDIPCFJB_04001 | -
UGMDDS: UDP-N-acetylmuramoyl-L-alanyl-D-glutamyl-meso-2,6-diaminopimeloyl-D-alanyl-D-alanine synthetase | D-alanyl-D-alanine zwitterion + ATP(4-) + UDP-N-acetyl-alpha-D-muramoyl-L-alanyl-D-gamma-glutamyl-meso-2,6-diaminoheptanedioate(4-) -> ADP(3-) + hydron + phosphate + UDP-N-acetylmuramoyl-L-alanyl-gamma-D-glutamyl-meso-2,6-diaminopimeloyl-D-alanyl-D-alaninate(4-) | cytosol | 6.3.2.10 | HDIPCFJB_04007 | -
__Ecoli_panGEMs__EAR141x: Enoyl-[acyl-carrier-protein] reductase (NADH) (n-C14:1) | Trans-3-cis-7-myristoleoyl-[acyl-carrier protein] + hydron + NADH(2-) -> Cis-tetradec-7-enoyl-[acyl-carrier protein] (n-C14:1) + NAD(1-) | cytosol | - | HDIPCFJB_02552 | -
__Ecoli_panGEMs__EAR181y: Enoyl-[acyl-carrier-protein] reductase (NADPH) (n-C18:1) | Trans-3-cis-11-vacceoyl-[acyl-carrier protein] + hydron + NADPH(4-) -> Cis-octadec-11-enoyl-[acyl-carrier protein] (n-C18:1) + NADP(3-) | cytosol | - | HDIPCFJB_02552 | -
__Ecoli_panGEMs__EAR180y: Enoyl-[acyl-carrier-protein] reductase (NADPH) (n-C18:0) | Trans-octadec-2-enoyl-[acyl-carrier protein] + hydron + NADPH(4-) -> Octadecanoyl-ACP (n-C18:0ACP) + NADP(3-) | cytosol | - | HDIPCFJB_02552 | -
__Ecoli_panGEMs__EAR161y: Enoyl-[acyl-carrier-protein] reductase (NADPH) (n-C16:1) | Trans-3-cis-9-palmitoleoyl-[acyl-carrier protein] + hydron + NADPH(4-) -> Cis-hexadec-9-enoyl-[acyl-carrier protein] (n-C16:1) + NADP(3-) | cytosol | - | HDIPCFJB_02552 | -
__Ecoli_panGEMs__EAR100y: Enoyl-[acyl-carrier-protein] reductase (NADPH) (n-C10:0) | Trans-Dec-2-enoyl-[acyl-carrier protein] + hydron + NADPH(4-) -> Decanoyl-ACP (n-C10:0ACP) + NADP(3-) | cytosol | - | HDIPCFJB_02552 | -
__Ecoli_panGEMs__FA100ACPHi: Fatty-acyl-ACP hydrolase | Decanoyl-ACP (n-C10:0ACP) + H2O -> Acyl carrier protein + decanoate + hydron | cytosol | - | HDIPCFJB_03654 | -
__Ecoli_panGEMs__EAR121x: Enoyl-[acyl-carrier-protein] reductase (NADH) (n-C12:1) | Trans-3-cis-5-dodecenoyl-[acyl-carrier protein] + hydron + NADH(2-) -> Cis-dodec-5-enoyl-[acyl-carrier protein] (n-C12:1) + NAD(1-) | cytosol | - | HDIPCFJB_02552 | -
__Ecoli_panGEMs__EAR100x: Enoyl-[acyl-carrier-protein] reductase (NADH) (n-C10:0) | Trans-Dec-2-enoyl-[acyl-carrier protein] + hydron + NADH(2-) -> Decanoyl-ACP (n-C10:0ACP) + NAD(1-) | cytosol | - | HDIPCFJB_02552 | -
__Ecoli_panGEMs__EAR120x: Enoyl-[acyl-carrier-protein] reductase (NADH) (n-C12:0) | Trans-Dodec-2-enoyl-[acyl-carrier protein] + hydron + NADH(2-) -> Dodecanoyl-ACP (n-C12:0ACP) + NAD(1-) | cytosol | - | HDIPCFJB_02552 | -
__Ecoli_panGEMs__EAR160x: Enoyl-[acyl-carrier-protein] reductase (NADH) (n-C16:0) | Trans-Hexadec-2-enoyl-[acyl-carrier protein] + hydron + NADH(2-) -> Palmitoyl-ACP (n-C16:0ACP) + NAD(1-) | cytosol | - | HDIPCFJB_02552 | -
__Ecoli_panGEMs__EAR140y: Enoyl-[acyl-carrier-protein] reductase (NADPH) (n-C14:0) | Trans-Tetradec-2-enoyl-[acyl-carrier protein] + hydron + NADPH(4-) -> Myristoyl-ACP (n-C14:0ACP) + NADP(3-) | cytosol | - | HDIPCFJB_02552 | -
__Ecoli_panGEMs__EAR40x: Enoyl-[acyl-carrier-protein] reductase (NADH) (n-C4:0) | But-2-enoyl-[acyl-carrier protein] + hydron + NADH(2-) -> Butyryl-ACP (n-C4:0ACP) + NAD(1-) | cytosol | - | HDIPCFJB_02552 | -
__Ecoli_panGEMs__EAR60x: Enoyl-[acyl-carrier-protein] reductase (NADH) (n-C6:0) | Trans-Hex-2-enoyl-[acyl-carrier protein] + hydron + NADH(2-) -> Hexanoyl-ACP (n-C6:0ACP) + NAD(1-) | cytosol | - | HDIPCFJB_02552 | -
__Ecoli_panGEMs__EAR80x: Enoyl-[acyl-carrier-protein] reductase (NADH) (n-C8:0) | Trans-Oct-2-enoyl-[acyl-carrier protein] + hydron + NADH(2-) -> Octanoyl-ACP (n-C8:0ACP) + NAD(1-) | cytosol | - | HDIPCFJB_02552 | -
PAPPT3: phospho-N-acetylmuramoyl-pentapeptide-transferase (meso-2,6-diaminopimelate) | ditrans,polycis-undecaprenyl phosphate(2-) + UDP-N-acetylmuramoyl-L-alanyl-gamma-D-glutamyl-meso-2,6-diaminopimeloyl-D-alanyl-D-alaninate(4-) -> undecaprenyldiphospho-N-acetylmuramoyl-L-alanyl-D-gamma-glutamyl-meso-2,6-diaminopimeloyl-D-alanyl-D-alanine(4-) + uridine 5'-monophosphate(2-) | cytosol | 2.7.8.13 | HDIPCFJB_04006 | -
UAGPT3: UDP-N-acetylglucosamine-N-acetylmuramyl-(pentapeptide)pyrophosphoryl-undecaprenol N-acetylglucosamine transferase | UDP-N-acetyl-alpha-D-glucosamine(2-) + undecaprenyldiphospho-N-acetylmuramoyl-L-alanyl-D-gamma-glutamyl-meso-2,6-diaminopimeloyl-D-alanyl-D-alanine(4-) -> hydron + undecaprenyldiphospho-N-acetyl-(N-acetylglucosaminyl)muramoyl-L-alanyl-D-gamma-glutamyl-meso-2,6-diaminopimeloyl-D-alanyl-D-alanine(4-) + UDP(3-) | cytosol | 2.4.1.227 | HDIPCFJB_04003 | -
__Ecoli_panGEMs__PUACGAMS: Poly-?-1,6-N-acetyl-D-glucosamine synthase | Poly-?-1,6-N-acetyl-D-glucosamine + UDP(3-) <-> UDP-N-acetyl-alpha-D-glucosamine(2-) | cytosol | - | GAP | -
UAG2E: UDP-N-acetylglucosamine 2-epimerase | UDP-N-acetyl-alpha-D-glucosamine(2-) <-> UDP-N-acetyl-alpha-D-mannosamine(2-) | cytosol | 5.1.3.14 | HDIPCFJB_04763 | -
ACGAMT: UDP-N-acetylglucosamine:undecaprenylphosphate N-acetylglucosamine -1-phosphate transferase | UDP-N-acetyl-alpha-D-glucosamine(2-) + ditrans,polycis-undecaprenyl phosphate(2-) -> uridine 5'-monophosphate(2-) + N-acetyl-alpha-D-glucosaminyl-1-diphospho-ditrans,polycis-undecaprenol(2-) | cytosol | - | HDIPCFJB_04765 | -
ACMAMUT: UDP-N-acetyl-D-mannosaminuronic acid transferase | UDP-N-acetyl-alpha-D-mannosaminouronate(3-) + N-acetyl-alpha-D-glucosaminyl-1-diphospho-ditrans,polycis-undecaprenol(2-) -> hydron + UDP(3-) + beta-D-ManNAcA-(1->4)-alpha-D-GlcNAc-1-diphospho-ditrans,polycis-undecaprenol(3-) | cytosol | 2.4.1.180 | HDIPCFJB_04754 | -
GDPMNP: GDP-mannose phyrophosphatase | GDP-alpha-D-mannose(2-) + H2O -> guanosine 5'-monophosphate(2-) + 2 hydron + alpha-D-mannose 1-phosphate(2-) | cytosol | 3.6.1.-, 3.6.1.21 | HDIPCFJB_01385 | -
UAMAS: UDP-N-acetylmuramoyl-L-alanine synthetase | L-alanine + ATP(4-) + UDP-N-acetyl-alpha-D-muramate(3-) -> ADP(3-) + hydron + phosphate + UDP-N-acetylmuramoyl-L-alaninate(3-) | cytosol | 6.3.2.8 | HDIPCFJB_04002 | -
UAMAGS: UDP-N-acetylmuramoyl-L-alanyl-D-glutamate synthetase | ATP(4-) + D-glutamate(1-) + UDP-N-acetylmuramoyl-L-alaninate(3-) -> ADP(3-) + hydron + phosphate + UDP-N-acetyl-alpha-D-muramoyl-L-alanyl-D-glutamate(4-) | cytosol | 6.3.2.9 | HDIPCFJB_04005 | -
UAAGDS: UDP-N-acetylmuramoyl-L-alanyl-D-glutamyl-meso-2,6-diaminopimelate synthetase | meso-2,6-diaminopimelic acid dizwitterion + ATP(4-) + UDP-N-acetyl-alpha-D-muramoyl-L-alanyl-D-glutamate(4-) -> ADP(3-) + hydron + phosphate + UDP-N-acetyl-alpha-D-muramoyl-L-alanyl-D-gamma-glutamyl-meso-2,6-diaminoheptanedioate(4-) | cytosol | 6.3.2.13 | HDIPCFJB_04008 | -
FACOAL160t2pp: fatty-acid-CoA ligase (hexadecanoate transport via vectoral Co-A coupling) | ATP(4-) [cytosol] + coenzyme A(4-) [cytosol] + hydron [periplasm] + hexadecanoate [periplasm] -> adenosine 5'-monophosphate(2-) [cytosol] + hydron [cytosol] + palmitoyl-CoA(4-) [cytosol] + diphosphate(3-) [cytosol] | several | - | HDIPCFJB_02162 or HDIPCFJB_02060 | -
FACOAE160: fatty-acid-CoA thioesterase (hexadecanoate) | H2O + palmitoyl-CoA(4-) -> coenzyme A(4-) + hydron + hexadecanoate | cytosol | 3.1.2.2, 3.1.2.22 | HDIPCFJB_03605 | -
FACOAL180t2pp: fatty-acid-CoA ligase (octadecanoate transport via vectoral Co-A coupling) | ATP(4-) [cytosol] + coenzyme A(4-) [cytosol] + hydron [periplasm] + octadecanoate [periplasm] -> adenosine 5'-monophosphate(2-) [cytosol] + hydron [cytosol] + diphosphate(3-) [cytosol] + stearoyl-CoA(4-) [cytosol] | several | - | HDIPCFJB_02162 or HDIPCFJB_02060 | -
FACOAE180: fatty-acid-CoA thioesterase (octadecanoate) | H2O + stearoyl-CoA(4-) -> coenzyme A(4-) + hydron + octadecanoate | cytosol | 3.1.2.2 | HDIPCFJB_03605 | -
FACOAL80t2pp: fatty-acid-CoA ligase (octanoate transport via vectoral Co-A coupling) | ATP(4-) [cytosol] + coenzyme A(4-) [cytosol] + hydron [periplasm] + octanoate [periplasm] -> adenosine 5'-monophosphate(2-) [cytosol] + hydron [cytosol] + octanoyl-CoA(4-) [cytosol] + diphosphate(3-) [cytosol] | several | - | HDIPCFJB_02060 or HDIPCFJB_02162 | -
FACOAE80: fatty-acid-CoA thioesterase (octanoate) | H2O + octanoyl-CoA(4-) -> coenzyme A(4-) + hydron + octanoate | cytosol | - | HDIPCFJB_03605 | -
FACOAL60t2pp: fatty-acid-CoA ligase (hexanoate transport via vectoral Co-A coupling) | ATP(4-) [cytosol] + coenzyme A(4-) [cytosol] + hydron [periplasm] + hexanoate [periplasm] -> adenosine 5'-monophosphate(2-) [cytosol] + hydron [cytosol] + hexanoyl-CoA(4-) [cytosol] + diphosphate(3-) [cytosol] | several | - | HDIPCFJB_02060 or HDIPCFJB_02162 | -
FACOAE60: fatty-acid-CoA thioesterase (hexanoate) | H2O + hexanoyl-CoA(4-) -> coenzyme A(4-) + hydron + hexanoate | cytosol | - | HDIPCFJB_03605 | -
FACOAL100t2pp: fatty-acid-CoA ligase (decanoate transport via vectoral Co-A coupling) | ATP(4-) [cytosol] + coenzyme A(4-) [cytosol] + decanoate [periplasm] + hydron [periplasm] -> adenosine 5'-monophosphate(2-) [cytosol] + decanoyl-CoA(4-) [cytosol] + hydron [cytosol] + diphosphate(3-) [cytosol] | several | - | HDIPCFJB_02060 or HDIPCFJB_02162 | -
FACOAE100: fatty-acid-CoA thioesterase (decanoate) | decanoyl-CoA(4-) + H2O -> coenzyme A(4-) + decanoate + hydron | cytosol | 3.1.2.2 | HDIPCFJB_03605 | -
FACOAL120t2pp: fatty-acid-CoA ligase (dodecanoate transport via vectoral Co-A coupling) | ATP(4-) [cytosol] + coenzyme A(4-) [cytosol] + dodecanoate [periplasm] + hydron [periplasm] -> adenosine 5'-monophosphate(2-) [cytosol] + lauroyl-CoA(4-) [cytosol] + hydron [cytosol] + diphosphate(3-) [cytosol] | several | - | HDIPCFJB_02162 or HDIPCFJB_02060 | -
FACOAE120: fatty-acid-CoA thioesterase (dodecanoate) | lauroyl-CoA(4-) + H2O -> coenzyme A(4-) + dodecanoate + hydron | cytosol | 3.1.2.2 | HDIPCFJB_03605 | -
FACOAL140t2pp: fatty-acid-CoA ligase (tetradecanoate transport via vectoral Co-A coupling) | ATP(4-) [cytosol] + coenzyme A(4-) [cytosol] + hydron [periplasm] + tetradecanoate [periplasm] -> adenosine 5'-monophosphate(2-) [cytosol] + hydron [cytosol] + diphosphate(3-) [cytosol] + myristoyl-CoA(4-) [cytosol] | several | - | HDIPCFJB_02162 or HDIPCFJB_02060 | -
FACOAE140: fatty-acid-CoA thioesterase (tetradecanoate) | H2O + myristoyl-CoA(4-) -> coenzyme A(4-) + hydron + tetradecanoate | cytosol | 3.1.2.2 | HDIPCFJB_03605 | -
FACOAL181t2pp: fatty-acid-CoA ligase (octadecenoate transport via vectoral Co-A coupling) | ATP(4-) [cytosol] + coenzyme A(4-) [cytosol] + hydron [periplasm] + oleate [periplasm] -> adenosine 5'-monophosphate(2-) [cytosol] + hydron [cytosol] + oleoyl-CoA(4-) [cytosol] + diphosphate(3-) [cytosol] | several | - | HDIPCFJB_02060 or HDIPCFJB_02162 | -
FACOAE181: fatty-acid-CoA thioesterase (octadecenoate) | H2O + oleoyl-CoA(4-) -> coenzyme A(4-) + hydron + oleate | cytosol | - | HDIPCFJB_03605 | -
FACOAL141t2pp: fatty-acid-CoA ligase (tetradecenoate transport via vectoral Co-A coupling) | ATP(4-) [cytosol] + coenzyme A(4-) [cytosol] + hydron [periplasm] + myristoleate [periplasm] -> adenosine 5'-monophosphate(2-) [cytosol] + hydron [cytosol] + diphosphate(3-) [cytosol] + (9Z)-myristoleoyl-CoA(4-) [cytosol] | several | - | HDIPCFJB_02162 or HDIPCFJB_02060 | -
FACOAE141: fatty-acid-CoA thioesterase (tetradecenoate) | H2O + (9Z)-myristoleoyl-CoA(4-) -> coenzyme A(4-) + hydron + myristoleate | cytosol | - | HDIPCFJB_03605 | -
FACOAL161t2pp: fatty-acid-CoA ligase (hexadecenoate transport via vectoral Co-A coupling) | ATP(4-) [cytosol] + coenzyme A(4-) [cytosol] + hydron [periplasm] + palmitoleate [periplasm] -> adenosine 5'-monophosphate(2-) [cytosol] + hydron [cytosol] + palmitoleoyl-CoA(4-) [cytosol] + diphosphate(3-) [cytosol] | several | - | HDIPCFJB_02060 or HDIPCFJB_02162 | -
FACOAE161: fatty-acid-CoA thioesterase (hexadecenoate) | H2O + palmitoleoyl-CoA(4-) -> coenzyme A(4-) + hydron + palmitoleate | cytosol | - | HDIPCFJB_03605 | -
G1PACT: glucosamine-1-phosphate N-acetyltransferase | acetyl-CoA(4-) + alpha-D-glucosamine 1-phosphate(1-) -> N-acetyl-alpha-D-glucosamine 1-phosphate(2-) + coenzyme A(4-) + hydron | cytosol | 2.3.1.157, 2.3.1.4 | HDIPCFJB_04814 | -
GF6PTA: glutamine-fructose-6-phosphate transaminase | beta-D-fructofuranose 6-phosphate(2-) + L-glutamine -> alpha-D-glucosamine 6-phosphate(1-) + L-glutamate(1-) | cytosol | 2.6.1.16 | HDIPCFJB_04815 | -
ETHAAL: Ethanolamine ammonia-lyase | ethanolaminium(1+) -> acetaldehyde + ammonium | cytosol | 4.3.1.7 | HDIPCFJB_01402 and HDIPCFJB_01403 | -
MI1PP: myo-inositol 1-phosphatase | H2O + 1D-myo-inositol 1-phosphate(2-) -> myo-inositol + phosphate | cytosol | 3.1.3.25 | HDIPCFJB_01312 | -
UDCPDP: undecaprenyl-diphosphatase | H2O + ditrans,polycis-undecaprenyl diphosphate(3-) -> hydron + phosphate + ditrans,polycis-undecaprenyl phosphate(2-) | cytosol | - | HDIPCFJB_03112 or HDIPCFJB_02563 or HDIPCFJB_00686 | -
UDCPDPpp: undecaprenyl-diphosphatase (periplasm) | H2O + ditrans,polycis-undecaprenyl diphosphate(3-) -> hydron + phosphate + ditrans,polycis-undecaprenyl phosphate(2-) | periplasm | - | HDIPCFJB_02563 or HDIPCFJB_00686 or HDIPCFJB_03112 | -
KDUI: 5-keto-4-deoxyuronate isomerase | 5-dehydro-4-deoxy-D-glucuronate -> 3-deoxy-D-glycero-hexo-2,5-diulosonate | cytosol | - | HDIPCFJB_01001 | -
__Ecoli_panGEMs__XYHDL: ?-D-xyloside xylohydrolase | Isoprimeverose + H2O -> D-glucopyranose + D-xylopyranose | cytosol | - | HDIPCFJB_00058 | -
UDPGALM: UDPgalactopyranose mutase | UDP-alpha-D-galactose(2-) -> UDP-alpha-D-galactofuranose(2-) | cytosol | 5.4.99.9 | GAP | -

Genes: HDIPCFJB_00567, HDIPCFJB_04814, HDIPCFJB_00554, HDIPCFJB_04573, HDIPCFJB_04763, HDIPCFJB_01774, HDIPCFJB_02870, HDIPCFJB_01008, HDIPCFJB_04760, HDIPCFJB_04761, HDIPCFJB_04568, HDIPCFJB_04006, HDIPCFJB_04003, HDIPCFJB_04759, HDIPCFJB_01784, HDIPCFJB_04008, HDIPCFJB_04002, HDIPCFJB_04005, HDIPCFJB_01773, HDIPCFJB_04007, HDIPCFJB_04815, HDIPCFJB_01402, HDIPCFJB_01403, HDIPCFJB_01787, HDIPCFJB_01312, HDIPCFJB_01792, HDIPCFJB_04758, HDIPCFJB_04762, HDIPCFJB_04754, HDIPCFJB_04765, HDIPCFJB_04756, HDIPCFJB_02162, HDIPCFJB_02060, HDIPCFJB_03112, HDIPCFJB_02563, HDIPCFJB_00686, HDIPCFJB_03605, HDIPCFJB_01775, HDIPCFJB_03677, HDIPCFJB_04001, HDIPCFJB_03002, HDIPCFJB_01502, HDIPCFJB_02552, HDIPCFJB_02871, HDIPCFJB_03916, HDIPCFJB_02869, HDIPCFJB_01001, HDIPCFJB_03654, HDIPCFJB_01385, HDIPCFJB_00058, HDIPCFJB_01779, GAP